coreModel_gimme (diCenzo-GC/Tn-Core): Peptidoglycan biosynthesis
Organism: an organism or community that the file does not name
6 reactions and 4 genes.
The model file names no subsystems; reactions are grouped by the subsystem or pathway that their identifiers have in BiGG, VMH, KEGG or MetaCyc, so a group may be only a fragment of its pathway.

1. Undecaprenyl-diphosphate phosphohydrolase, EC 3.6.1.27
   H2O + Bactoprenyl diphosphate => H+ + Phosphate + Undecaprenylphosphate  (cytosol)
   Genes: smc00408
   Note: PROTEIN_ASSOCIATION:uppP;KEGG_RID:R05627;PROTEIN_CLASS:3.6.1.27

2. UDPMurAc(oyl-L-Ala-D-gamma-Glu-L-Lys-D-Ala-D-Ala):undecaprenyl-, EC 2.7.8.13
   UDP-N-acetylmuramoyl-L-alanyl-D-glutamyl-6-carboxy-L-lysyl-D-alanyl- D-alanine + Undecaprenylphosphate <=> UMP + Undecaprenyl-diphospho-N-acetylmuramoyl-L-alanyl-D-glutamyl-meso-2-6-diaminopimeloyl-D-alanyl-D-alanine  (cytosol)
   Genes: smc01863
   Note: PROTEIN_ASSOCIATION:mraY;KEGG_RID:R05630;PROTEIN_CLASS:2.7.8.13

3. UDPMurAc(oyl-L-Ala-D-gamma-Glu-L-Lys-D-Ala-D-Ala):undecaprenyl-, EC 2.7.8.13
   Undecaprenylphosphate + UDPMurAc(oyl-L-Ala-D-gamma-Glu-L-Lys-D-Ala-D-Ala) <=> UMP + MurAc(oyl-L-Ala-D-gamma-Glu-L-Lys-D-Ala-D-Ala)-diphospho- undecaprenol  (cytosol)
   Genes: smc01863
   Note: PROTEIN_ASSOCIATION:mraY;KEGG_RID:R05629;PROTEIN_CLASS:2.7.8.13

4. UDP-N-acetylglucosamine-N-acetylmuramyl-(pentapeptide)pyrophosphoryl-undecaprenol N-acetylglucosamine transferase, EC 2.4.1.227
   UDP-N-acetylglucosamine + MurAc(oyl-L-Ala-D-gamma-Glu-L-Lys-D-Ala-D-Ala)-diphospho- undecaprenol <=> UDP + Undecaprenyl-diphospho-N-acetylmuramoyl-(N-acetylglucosamine)-L-alanyl-gamma-D-glutamyl-L-lysyl-D-alanyl-D-alanine  (cytosol)
   Genes: smc01866
   Note: PROTEIN_ASSOCIATION:murG;KEGG_RID:R05662;PROTEIN_CLASS:2.4.1.227

5. Undecaprenyl-diphospho-N-acetylmuramoyl-(N-acetylglucosamine)-, EC 6.3.5.-
   ATP + NH3 + Undecaprenyl-diphospho-N-acetylmuramoyl-(N-acetylglucosamine)-L-alanyl-gamma-D-glutamyl-L-lysyl-D-alanyl-D-alanine => H+ + ADP + Phosphate + Undecaprenyl-diphospho-N-acetylmuramoyl-(N-acetylglucosamine)-L-alanyl-D-isoglutaminyl-L-lysyl-D-alanyl-D-alanine  (cytosol)
   Genes: smc00948
   Note: PROTEIN_ASSOCIATION:glnA;KEGG_RID:R05030;PROTEIN_CLASS:6.3.1.2

6. UDP-N-acetylglucosamine-N-acetylmuramyl-(pentapeptide)pyrophosphoryl-undecaprenol N-acetylglucosamine transferase, EC 2.4.1.227
   UDP-N-acetylglucosamine + Undecaprenyl-diphospho-N-acetylmuramoyl-L-alanyl-D-glutamyl-meso-2-6-diaminopimeloyl-D-alanyl-D-alanine <=> Undecaprenyl-diphospho-N-acetylmuramoyl--N-acetylglucosamine-L-ala-D-glu-meso-2-6-diaminopimeloyl-D-ala-D-ala + UDP  (cytosol)
   Genes: smc01866
   Note: PROTEIN_ASSOCIATION:murG;KEGG_RID:R05032;PROTEIN_CLASS:2.4.1.227

Genes: smc00948, smc00408, smc01866, smc01863